A KEGG organism pathway
Organism: Cupriavidus gilardii (Prokaryotes > Bacteria > Betaproteobacteria > Cupriavidus) (part 2 of 3)
Derived from the reference map by orthology, which does not show that the pathway is active here.

Reaction sequence 15 (genes listed for only part of it):
5) 2,3,4,5-Tetrahydrodipicolinate <=> LL-2,6-Diaminoheptanedioate. Reaction R07613. No gene is listed for this step.
6) LL-2,6-Diaminoheptanedioate <=> meso-2,6-Diaminoheptanedioate (R02735, EC 5.1.1.7). Catalysed by diaminopimelate epimerase: dapF (CR3_0131).
7) meso-2,6-Diaminoheptanedioate <=> L-Lysine. meso-2,6-Diaminoheptanedioate <=> L-Lysine + CO2 (R00451, EC 4.1.1.20). Catalysed by diaminopimelate decarboxylase: lysA (CR3_2548).

Reaction sequence 16 (genes listed for only part of it):
1) D-Glucose 1-phosphate <=> ADP-glucose. Reaction R00948. No gene is listed for this step.
2) ADP-glucose <=> Amylose. ADP-glucose + Amylose <=> ADP + Amylose (R02421, EC 2.4.1.21). Catalysed by starch synthase: glgA (CR3_4217).
3) Amylose <=> Starch (R02110, EC 2.4.1.18). Catalysed by 1,4-alpha-glucan branching enzyme: glgB (CR3_4211).
4) Starch <=> Maltodextrin. Starch + n H2O <=> (n+1) Maltodextrin (R11261, EC 3.2.1.68). Catalysed by isoamylase: glgX (CR3_0108), glgX (CR3_4212).
5) Maltodextrin <=> 1-alpha-D-[(1->4)-alpha-D-Glucosyl](n-1)-alpha-D-glucopyranoside (R01824, EC 5.4.99.15). Catalysed by (1->4)-alpha-D-glucan 1-alpha-D-glucosylmutase: treY (CR3_4219).
6) 1-alpha-D-[(1->4)-alpha-D-Glucosyl](n-1)-alpha-D-glucopyranoside <=> alpha,alpha-Trehalose. 1-alpha-D-[(1->4)-alpha-D-Glucosyl](n-1)-alpha-D-glucopyranoside + H2O <=> alpha,alpha-Trehalose + Maltodextrin (R11256, EC 3.2.1.141). Catalysed by maltooligosyltrehalose trehalohydrolase: treZ (CR3_4218).

Reaction sequence 17 (genes listed for only part of it):
1) Ammonia <=> L-Glutamine. Reaction R00253. No gene is listed for this step.
2) L-Glutamine <=> Carbamoyl phosphate. 2 ATP + L-Glutamine + HCO3- + H2O <=> 2 ADP + Orthophosphate + L-Glutamate + Carbamoyl phosphate (R00575, EC 6.3.5.5). Catalysed by carbamoyl-phosphate synthase large subunit: carB (CR3_1766); carbamoyl-phosphate synthase small subunit: carA (CR3_1768).
3) Carbamoyl phosphate <=> L-Citrulline. Carbamoyl phosphate + L-Ornithine <=> Orthophosphate + L-Citrulline (R01398, EC 2.1.3.3). Catalysed by ornithine carbamoyltransferase: argF (CR3_2254).
4) L-Citrulline <=> N-(L-Arginino)succinate. ATP + L-Citrulline + L-Aspartate <=> AMP + Diphosphate + N-(L-Arginino)succinate (R01954, EC 6.3.4.5). Catalysed by argininosuccinate synthase: argG (CR3_2253).
5) N-(L-Arginino)succinate <=> L-Arginine. N-(L-Arginino)succinate <=> Fumarate + L-Arginine (R01086, EC 4.3.2.1). Catalysed by argininosuccinate lyase: CR3_0474, CR3_3201, CR3_4312.
6) L-Arginine <=> CO2 + Ammonia. L-Arginine + 2 H2O <=> L-Ornithine + CO2 + 2 Ammonia (R13308, EC 3.5.3.27). Catalysed by arginine dihydrolase: CR3_2040.

Reaction sequence 18 (genes listed for only part of it):
1) Dimethylallyl diphosphate + Isopentenyl diphosphate <=> Geranyl diphosphate. Dimethylallyl diphosphate + Isopentenyl diphosphate <=> Diphosphate + Geranyl diphosphate (R01658, EC 2.5.1.1). Catalysed by farnesyl diphosphate synthase: ispA (CR3_1964).
2) Geranyl diphosphate + Isopentenyl diphosphate <=> trans,trans-Farnesyl diphosphate. Geranyl diphosphate + Isopentenyl diphosphate <=> Diphosphate + trans,trans-Farnesyl diphosphate (R02003, EC 2.5.1.10). Catalysed by farnesyl diphosphate synthase: ispA.
3) trans,trans-Farnesyl diphosphate + Isopentenyl diphosphate <=> Geranylgeranyl diphosphate. Reaction R02061. No gene is listed for this step.

Further reactions:
* 3-Oxo-OPC8-CoA <=> OPC6-CoA. OPC6-CoA + Acetyl-CoA <=> CoA + 3-Oxo-OPC8-CoA (R07891, EC 2.3.1.16). Catalysed by acetyl-CoA acyltransferase: atoB (CR3_1480), fadA (CR3_0379).
* 3-Oxo-OPC6-CoA <=> OPC4-CoA. OPC4-CoA + Acetyl-CoA <=> CoA + 3-Oxo-OPC6-CoA (R07895, EC 2.3.1.16). Catalysed by acetyl-CoA acyltransferase: atoB, fadA.
* 3-Oxo-OPC4-CoA <=> (+)-7-Isojasmonic acid CoA. (+)-7-Isojasmonic acid CoA + Acetyl-CoA <=> CoA + 3-Oxo-OPC4-CoA (R07899, EC 2.3.1.16). Catalysed by acetyl-CoA acyltransferase: atoB, fadA.
* Geranylgeranyl diphosphate <=> Prephytoene diphosphate. 2 Geranylgeranyl diphosphate <=> Diphosphate + Prephytoene diphosphate (R02065, EC 2.5.1.32). Catalysed by 15-cis-phytoene synthase: crtB (CR3_1543).
* Prephytoene diphosphate <=> 15-cis-Phytoene. Prephytoene diphosphate <=> Diphosphate + 15-cis-Phytoene (R04218, EC 2.5.1.32). Catalysed by 15-cis-phytoene synthase: crtB.
* Acetyl-CoA <=> Acetoacetyl-CoA. 2 Acetyl-CoA <=> CoA + Acetoacetyl-CoA (R00238, EC 2.3.1.16, 2.3.1.9). Catalysed by acetyl-CoA C-acetyltransferase: atoB (CR3_0079), atoB, atoB (CR3_1566), atoB (CR3_1570); acetyl-CoA acyltransferase: atoB, fadA.
* (S)-3-Hydroxy-3-methylglutaryl-CoA <=> (R)-Mevalonate. (R)-Mevalonate + CoA + 2 NAD+ <=> (S)-3-Hydroxy-3-methylglutaryl-CoA + 2 NADH + 2 H+ (R02081, EC 1.1.1.88). Catalysed by hydroxymethylglutaryl-CoA reductase: mvaA (CR3_3190).
* trans-Anhydromevalonate 5-phosphate <=> Isopentenyl phosphate. trans-Anhydromevalonate 5-phosphate <=> Isopentenyl phosphate + CO2 (R12895, EC 4.1.1.126). Catalysed by flavin prenyltransferase: ubiX.
* 5-Methylphenazine-1-carboxylate <=> Pyocyanine. 5-Methylphenazine-1-carboxylate + NADH + Oxygen <=> Pyocyanine + NAD+ + CO2 + H2O (R11346, EC 1.14.13.218). Catalysed by 5-methylphenazine-1-carboxylate 1-monooxygenase: ubiH (CR3_2101).
* 2-Phosphoglycolate <=> Glycolate. 2-Phosphoglycolate + H2O <=> Glycolate + Orthophosphate (R01334, EC 3.1.3.18). Catalysed by phosphoglycolate phosphatase: CR3_1869, CR3_2445.
* Glycolate + Oxygen <=> Glyoxylate + Hydrogen peroxide (R00475, EC 1.1.3.15). Catalysed by glycolate dehydrogenase FAD-linked subunit: glcD (CR3_2280); glycolate dehydrogenase FAD-binding subunit: glcE (CR3_2282); glycolate dehydrogenase iron-sulfur subunit: glpC (CR3_2283).
* Hydrogen peroxide <=> Oxygen. 2 Hydrogen peroxide <=> Oxygen + 2 H2O (R00009, EC 1.11.1.6). Catalysed by catalase: cAT (CR3_2292).
* Glyoxylate + L-Glutamate <=> 2-Oxoglutarate + Glycine. Glycine + 2-Oxoglutarate <=> Glyoxylate + L-Glutamate (R00372, EC 2.6.1.-). Catalysed by 2-aminoadipate transaminase: CR3_1925.
* Glycine <=> L-Serine. 5,10-Methylenetetrahydrofolate + Glycine + H2O <=> Tetrahydrofolate + L-Serine (R00945, EC 2.1.2.1). Catalysed by glycine hydroxymethyltransferase: glyA (CR3_0555).
* Hydroxypyruvate <=> D-Glycerate. D-Glycerate + NAD+ <=> Hydroxypyruvate + NADH + H+ (R01388, EC 1.1.1.81). Catalysed by glyoxylate/hydroxypyruvate/2-ketogluconate reductase: ldhA (CR3_1876); glyoxylate/hydroxypyruvate reductase: ghrA (CR3_0092).
* Hydroxypyruvate <=> D-Glycerate. D-Glycerate + NADP+ <=> Hydroxypyruvate + NADPH + H+ (R01392, EC 1.1.1.79, 1.1.1.81). Catalysed by glyoxylate/hydroxypyruvate/2-ketogluconate reductase: ldhA; glyoxylate/hydroxypyruvate reductase: ghrA.
* Glycine <=> Ammonia. Glycine + Tetrahydrofolate + NAD+ <=> 5,10-Methylenetetrahydrofolate + Ammonia + CO2 + NADH + H+ (R01221, EC 1.4.1.27). Catalysed by glycine cleavage system P protein (glycine dehydrogenase): gcvP (CR3_2787); dihydrolipoyl dehydrogenase: CR3_1608, CR3_1653, CR3_4367; glycine cleavage system T protein (aminomethyltransferase): gcvT (CR3_2785); glycine cleavage system H protein: gcvH (CR3_2786).
* Demethylmenaquinol <=> Menaquinol. Demethylmenaquinol + S-Adenosyl-L-methionine <=> Menaquinol + S-Adenosyl-L-homocysteine (R09736, EC 2.1.1.163). Catalysed by demethylmenaquinone methyltransferase / 2-methoxy-6-polyprenyl-1,4-benzoquinol methylase: ubiE.
* D-Fructose 6-phosphate <=> D-Mannose 6-phosphate. D-Mannose 6-phosphate <=> D-Fructose 6-phosphate (R00772, EC 5.3.1.8). Catalysed by mannose-1-phosphate guanylyltransferase / mannose-6-phosphate isomerase: manC (CR3_0493), rfbA (CR3_2973).
* D-Mannose 6-phosphate <=> D-Mannose 1-phosphate (R01818, EC 5.4.2.8). Catalysed by phosphomannomutase / phosphoglucomutase: pmm-pgm (CR3_0520).
* D-Mannose 1-phosphate <=> GDP-mannose. GTP + D-Mannose 1-phosphate <=> Diphosphate + GDP-mannose (R00885, EC 2.7.7.13). Catalysed by mannose-1-phosphate guanylyltransferase / mannose-6-phosphate isomerase: manC, rfbA.
* Uroporphyrinogen III <=> Precorrin 2. 2 S-Adenosyl-L-methionine + Uroporphyrinogen III <=> 2 S-Adenosyl-L-homocysteine + Precorrin 2 (R03194, EC 2.1.1.107). Catalysed by uroporphyrin-III C-methyltransferase: cobA (CR3_2174); uroporphyrinogen III methyltransferase / synthase: hemDX.
* Anthranilate <=> Anthraniloyl-CoA. ATP + Anthranilate + CoA <=> AMP + Diphosphate + Anthraniloyl-CoA (R00982, EC 6.2.1.32). Catalysed by 2-aminobenzoate-CoA ligase: abmG (CR3_1770).
* Anthraniloyl-CoA <=> 2-Methylquinolin-4-ol. Anthraniloyl-CoA + 2 Malonyl-CoA <=> 2-Methylquinolin-4-ol + 3 CO2 + 3 CoA (R12049, EC 2.3.1.-). Catalysed by acyl carrier protein: acpP (CR3_1858), acpP (CR3_4097).
* Indoleglycerol phosphate <=> Indole. Indoleglycerol phosphate <=> Indole + D-Glyceraldehyde 3-phosphate (R02340, EC 4.2.1.20). Catalysed by tryptophan synthase alpha chain: trpA; tryptophan synthase beta chain: trpB.
* L-Methionine <=> S-Adenosyl-L-methionine. Orthophosphate + Diphosphate + S-Adenosyl-L-methionine <=> ATP + L-Methionine + H2O (R00177, EC 2.5.1.6). Catalysed by S-adenosylmethionine synthetase: metK (CR3_0135).
* L-4-Hydroxyphenylglycine + L-Arginine + L-Serine <=> Nocardicin G. 5 ATP + 3 L-4-Hydroxyphenylglycine + L-Arginine + L-Serine + H2O <=> 5 AMP + 5 Diphosphate + Nocardicin G + L-4-Hydroxyphenylglycyl-L-arginine (R10880). Catalysed by MbtH protein: mbtH (CR3_3308).
* L-Serine <=> O-Acetyl-L-serine. L-Serine + Acetyl-CoA <=> O-Acetyl-L-serine + CoA (R00586, EC 2.3.1.30). Catalysed by serine O-acetyltransferase: cysE (CR3_0997).
* N6-Hydroxy-L-lysine <=> N6-Acetyl-N6-hydroxy-L-lysine. Acetyl-CoA + N6-Hydroxy-L-lysine <=> CoA + N6-Acetyl-N6-hydroxy-L-lysine (R03168, EC 2.3.1.102). Catalysed by acetyl CoA:N6-hydroxylysine acetyl transferase: rimL (CR3_3310).
* Prephenate <=> L-Arogenate. Oxaloacetate + L-Arogenate <=> L-Aspartate + Prephenate (R01731, EC 2.6.1.57). Catalysed by aromatic-amino-acid transaminase: tyrB.
* L-Arogenate <=> L-Phenylalanine. L-Arogenate <=> L-Phenylalanine + H2O + CO2 (R00691, EC 4.2.1.51). Catalysed by chorismate mutase / prephenate dehydratase: pheA.
* L-Glutamate + L-Cysteine => gamma-L-Glutamyl-L-cysteine. ATP + L-Glutamate + L-Cysteine <=> ADP + Orthophosphate + gamma-L-Glutamyl-L-cysteine (R00894, EC 6.3.2.2). Catalysed by glutamate---cysteine ligase: gshA (CR3_0242).
* L-Histidine => Hercynine. L-Histidine + 3 S-Adenosyl-L-methionine + H+ <=> Hercynine + 3 S-Adenosyl-L-homocysteine (R01169, EC 2.1.1.44). Catalysed by L-histidine Nalpha-methyltransferase: CR3_1928.
* trans,trans-Farnesyl diphosphate <=> di-trans,poly-cis-Undecaprenyl diphosphate. trans,trans-Farnesyl diphosphate + 8 Isopentenyl diphosphate <=> di-trans,poly-cis-Undecaprenyl diphosphate + 8 Diphosphate (R06447, EC 2.5.1.31). Catalysed by undecaprenyl diphosphate synthase: uppS (CR3_1161).
* trans,trans-Farnesyl diphosphate <=> all-trans-Octaprenyl diphosphate. trans,trans-Farnesyl diphosphate + 5 Isopentenyl diphosphate <=> all-trans-Octaprenyl diphosphate + 5 Diphosphate (R09248, EC 2.5.1.90). Catalysed by octaprenyl-diphosphate synthase: ispB (CR3_2388).
* S-Farnesyl protein <=> Protein C-terminal S-farnesyl-L-cysteine. S-Farnesyl protein + H2O <=> Protein C-terminal S-farnesyl-L-cysteine + Peptide (R09845, EC 3.4.24.84). Catalysed by STE24 endopeptidase: CR3_1937.
* Acyl-carrier protein + Malonyl-CoA <=> Malonyl-[acyl-carrier protein]. Malonyl-CoA + Acyl-carrier protein <=> CoA + Malonyl-[acyl-carrier protein] (R01626, EC 2.3.1.39). Catalysed by [acyl-carrier-protein] S-malonyltransferase: fabD (CR3_1860).
* Acetyl-CoA <=> Malonyl-CoA. ATP + Acetyl-CoA + HCO3- <=> ADP + Orthophosphate + Malonyl-CoA (R00742, EC 6.4.1.2). Catalysed by acetyl-CoA carboxylase, biotin carboxylase subunit: accC (CR3_0152); acetyl-CoA carboxylase carboxyl transferase subunit alpha: accA (CR3_1004); acetyl-CoA carboxylase carboxyl transferase subunit beta: accD (CR3_1891); acetyl-CoA carboxylase biotin carboxyl carrier protein: accB (CR3_0153), accB (CR3_2355); acetyl-CoA/propionyl-CoA/long-chain acyl-CoA carboxylase, biotin carboxylase, biotin carboxyl carrier protein: bccA (CR3_3800).
* Acetaldehyde <=> Acetate. Acetaldehyde + NAD+ + H2O <=> Acetate + NADH + H+ (R00710, EC 1.2.1.3). Catalysed by aldehyde dehydrogenase (NAD+): betB (CR3_1231), putA (CR3_1990), putA (CR3_4330).
* Acetate <=> Acetyl-CoA. ATP + Acetate + CoA <=> AMP + Diphosphate + Acetyl-CoA (R00235, EC 6.2.1.1). Catalysed by acetyl-CoA synthetase: acs (CR3_0973), acs (CR3_1824).
* Propanoyl-CoA + Acetyl-CoA <=> 2-Methylacetoacetyl-CoA. Propanoyl-CoA + Acetyl-CoA <=> CoA + 2-Methylacetoacetyl-CoA (R00927, EC 2.3.1.16). Catalysed by acetyl-CoA acyltransferase: atoB, fadA.
* cis-beta-D-Glucosyl-2-hydroxycinnamate <=> cis-2-Hydroxycinnamate. cis-beta-D-Glucosyl-2-hydroxycinnamate + H2O <=> cis-2-Hydroxycinnamate + D-Glucose (R04998, EC 3.2.1.21). Catalysed by beta-glucosidase: bglX (CR3_4396).
* Acetaldehyde <=> Acetate. Acetaldehyde + NADP+ + H2O <=> Acetate + NADPH + H+ (R00711, EC 1.2.1.-). Catalysed by aldehyde dehydrogenase: aldB (CR3_1409).
* Malonyl-CoA <=> Dodecanoyl-[acyl-carrier protein]. Malonyl-CoA + Acetyl-CoA <=> Dodecanoyl-[acyl-carrier protein] (R11671). Catalysed by 3-oxoacyl-[acyl-carrier protein] reductase: fabG (CR3_0750), fabG (CR3_1216), fabG (CR3_1859), fabG (CR3_2348), CR3_3291, fabG (CR3_3732), fabG (CR3_3932), fabG (CR3_4096), fabG (CR3_4447); enoyl-[acyl-carrier protein] reductase I: fabI (CR3_1743); [acyl-carrier-protein] S-malonyltransferase: fabD.
* 4-Hydroxybenzoyl-CoA <=> 4-Hydroxybenzoate. 4-Hydroxybenzoyl-CoA + H2O <=> 4-Hydroxybenzoate + CoA (R01301, EC 3.1.2.23). Catalysed by 4-hydroxybenzoyl-CoA thioesterase: CR3_1769.
* 2,3-Bis-(O-geranylgeranyl)-sn-glycerol 1-phosphate <=> 2,3-Bis-(O-phytanyl)-sn-glycerol 1-phosphate. 2,3-Bis-(O-phytanyl)-sn-glycerol 1-phosphate + 8 NAD+ <=> 2,3-Bis-(O-geranylgeranyl)-sn-glycerol 1-phosphate + 8 NADH + 8 H+ (R10325, EC 1.3.1.101). Catalysed by digeranylgeranylglycerophospholipid reductase: fixC (CR3_0650).
* 2,3-Bis-(O-geranylgeranyl)-sn-glycerol 1-phosphate <=> 2,3-Bis-(O-phytanyl)-sn-glycerol 1-phosphate. 2,3-Bis-(O-phytanyl)-sn-glycerol 1-phosphate + 8 NADP+ <=> 2,3-Bis-(O-geranylgeranyl)-sn-glycerol 1-phosphate + 8 NADPH + 8 H+ (R10326, EC 1.3.1.101). Catalysed by digeranylgeranylglycerophospholipid reductase: fixC.
* 2,3-Bis-(O-geranylgeranyl)-sn-glycerol 1-phosphate <=> 2,3-Bis-(O-phytanyl)-sn-glycerol 1-phosphate. 2,3-Bis-(O-phytanyl)-sn-glycerol 1-phosphate + Acceptor <=> 2,3-Bis-(O-geranylgeranyl)-sn-glycerol 1-phosphate + Reduced acceptor (R10331, EC 1.3.7.11). Catalysed by digeranylgeranylglycerophospholipid reductase: fixC.
* Pyruvate <=> Phosphoenolpyruvate. ATP + Pyruvate + H2O <=> AMP + Phosphoenolpyruvate + Orthophosphate (R00199, EC 2.7.9.2). Catalysed by pyruvate, water dikinase: pps (CR3_1174).
* Pyruvate <=> Phosphoenolpyruvate. ATP + Pyruvate <=> ADP + Phosphoenolpyruvate (R00200, EC 2.7.1.40). Catalysed by pyruvate kinase: pyk (CR3_2109), pyk (CR3_2757).
* Pyruvate <=> Acetyl-CoA. Pyruvate + CoA + NAD+ <=> Acetyl-CoA + CO2 + NADH + H+ (R00209, EC 1.2.1.104). Catalysed by pyruvate dehydrogenase E1 component: aceE (CR3_1610); dihydrolipoyl dehydrogenase: CR3_1608, CR3_1653, CR3_4367; pyruvate dehydrogenase E2 component (dihydrolipoyllysine-residue acetyltransferase): aceF (CR3_1609).
* Oxaloacetate <=> Phosphoenolpyruvate. GTP + Oxaloacetate <=> GDP + Phosphoenolpyruvate + CO2 (R00431, EC 4.1.1.32). Catalysed by phosphoenolpyruvate carboxykinase (GTP): pckA (CR3_2874).
* Oxaloacetate <=> Phosphoenolpyruvate. ITP + Oxaloacetate <=> IDP + Phosphoenolpyruvate + CO2 (R00726, EC 4.1.1.32). Catalysed by phosphoenolpyruvate carboxykinase (GTP): pckA.
* 4-Coumarate <=> 4-Hydroxystyrene. 4-Coumarate <=> 4-Hydroxystyrene + CO2 (R02952, EC 4.1.1.102). Catalysed by flavin prenyltransferase: ubiX.
* (S)-4-Hydroxymandelate <=> 4-Hydroxyphenylglyoxylate. (S)-4-Hydroxymandelate + Oxygen <=> 4-Hydroxyphenylglyoxylate + Hydrogen peroxide (R06633, EC 1.1.3.46). Catalysed by 4-hydroxymandelate oxidase: glcD (CR3_3245).
* L-Tyrosine <=> 3-(4-Hydroxyphenyl)pyruvate. L-Tyrosine + 2-Oxoglutarate <=> 3-(4-Hydroxyphenyl)pyruvate + L-Glutamate (R00734, EC 2.6.1.57, 2.6.1.9). Catalysed by histidinol-phosphate aminotransferase: hisC; aromatic-amino-acid transaminase: tyrB.
* Dimethylallyl diphosphate <=> tRNA containing 6-isopentenyladenosine. Dimethylallyl diphosphate + tRNA adenine <=> Diphosphate + tRNA containing 6-isopentenyladenosine (R01122, EC 2.5.1.75). Catalysed by tRNA dimethylallyltransferase: CR3_2261.
* Dimethylallyl diphosphate <=> 1-Hydroxy-2-methyl-2-butenyl 4-diphosphate. Dimethylallyl diphosphate + 2 Oxidized ferredoxin + H2O <=> 1-Hydroxy-2-methyl-2-butenyl 4-diphosphate + 2 Reduced ferredoxin + 2 H+ (R08210, EC 1.17.7.4). Catalysed by 4-hydroxy-3-methylbut-2-en-1-yl diphosphate reductase: lytB.
* Menaquinone <=> Menaquinol. Menaquinone + H+ + NADH <=> Menaquinol + NAD+ (R02964, EC 1.6.5.2). Catalysed by NAD(P)H dehydrogenase (quinone): CR3_3174, CR3_3946; NAD(P)H dehydrogenase (quinone): wrbA (CR3_1018).
* Phenazine-1-carboxylate <=> 1-Hydroxyphenazine. Phenazine-1-carboxylate + NADH + Oxygen + H+ <=> 1-Hydroxyphenazine + NAD+ + CO2 + H2O (R11578, EC 1.14.13.218). Catalysed by 5-methylphenazine-1-carboxylate 1-monooxygenase: ubiH.
* Phylloquinol <=> Phylloquinone. Phylloquinone + NADH + H+ <=> Phylloquinol + NAD+ (R03816, EC 1.6.5.2). Catalysed by NAD(P)H dehydrogenase (quinone): CR3_3174, CR3_3946; NAD(P)H dehydrogenase (quinone): wrbA.
* L-Valine <=> 3-Methyl-2-oxobutanoic acid. L-Valine + Pyruvate <=> 3-Methyl-2-oxobutanoic acid + L-Alanine (R01215, EC 2.6.1.66). Catalysed by alanine-synthesizing transaminase: alaA (CR3_1094).
* 2-Oxoglutarate <=> Succinyl-CoA. 2-Oxoglutarate + CoA + NAD+ <=> Succinyl-CoA + CO2 + NADH + H+ (R08549, EC 1.2.1.105). Catalysed by 2-oxoglutarate dehydrogenase E1 component: sucA (CR3_1655); dihydrolipoyl dehydrogenase: CR3_1608, CR3_1653, CR3_4367; 2-oxoglutarate dehydrogenase E2 component (dihydrolipoamide succinyltransferase): sucB (CR3_1654).
* L-Glutamate <=> 2-Oxoglutarate. 2 L-Glutamate + NADP+ <=> L-Glutamine + 2-Oxoglutarate + NADPH + H+ (R00114, EC 1.4.1.13). Catalysed by glutamate synthase (NADPH) large chain: gltB (CR3_2538); glutamate synthase (NADPH) small chain: gltD (CR3_2537).
* L-Glutamate <=> L-Glutamyl 5-phosphate. ATP + L-Glutamate <=> ADP + L-Glutamyl 5-phosphate (R00239, EC 2.7.2.11). Catalysed by glutamate 5-kinase: proB (CR3_2383).
* L-Glutamate <=> N-Acetyl-L-glutamate. Acetyl-CoA + L-Glutamate <=> CoA + N-Acetyl-L-glutamate (R00259, EC 2.3.1.1). Catalysed by glutamate N-acetyltransferase / amino-acid N-acetyltransferase: argJ (CR3_2398); amino-acid N-acetyltransferase: argAB (CR3_1679).
* N-Acetyl-L-glutamate <=> N-Acetyl-L-glutamate 5-phosphate. ATP + N-Acetyl-L-glutamate <=> ADP + N-Acetyl-L-glutamate 5-phosphate (R02649, EC 2.7.2.8). Catalysed by acetylglutamate kinase: argB (CR3_0120).
* Uroporphyrinogen I <=> Coproporphyrinogen I. Uroporphyrinogen I <=> Coproporphyrinogen I + 4 CO2 (R04972, EC 4.1.1.37). Catalysed by uroporphyrinogen decarboxylase: hemE.
* Heme O <=> Heme A. Heme O + H2O + 2 Acceptor <=> Heme A + 2 Reduced acceptor (R07412, EC 1.17.99.9). Catalysed by heme a synthase: CR3_0272.
* 3-Phospho-D-glycerate <=> 3-Phospho-D-glyceroyl phosphate. ATP + 3-Phospho-D-glycerate <=> ADP + 3-Phospho-D-glyceroyl phosphate (R01512, EC 2.7.2.3). Catalysed by phosphoglycerate kinase: CR3_2110.
* 3-Phospho-D-glycerate <=> 3-Phosphonooxypyruvate. 3-Phospho-D-glycerate + NAD+ <=> 3-Phosphonooxypyruvate + NADH + H+ (R01513, EC 1.1.1.95). Catalysed by D-3-phosphoglycerate dehydrogenase / 2-oxoglutarate reductase: CR3_3437, CR3_4203.
* L-Serine <=> Pyruvate. L-Serine <=> Pyruvate + Ammonia (R00220, EC 4.3.1.17, 4.3.1.19). Catalysed by L-serine dehydratase: CR3_2789; threonine dehydratase: tdcB (CR3_0343).
* L-Serine <=> O-Phospho-L-serine. O-Phospho-L-serine + H2O <=> L-Serine + Orthophosphate (R00582, EC 3.1.3.3). Catalysed by phosphoserine phosphatase: CR3_1561.
* O-Phospho-L-serine <=> 3-Phosphonooxypyruvate. O-Phospho-L-serine + 2-Oxoglutarate <=> 3-Phosphonooxypyruvate + L-Glutamate (R04173, EC 2.6.1.52). Catalysed by phosphoserine aminotransferase: CR3_0689.
* L-Cystathionine <=> L-Homocysteine. L-Cystathionine + H2O <=> L-Homocysteine + Ammonia + Pyruvate (R01286, EC 4.4.1.13). Catalysed by cysteine-S-conjugate beta-lyase: metC (CR3_1445).
* L-Homocysteine <=> L-Methionine. 5-Methyltetrahydrofolate + L-Homocysteine <=> Tetrahydrofolate + L-Methionine (R00946, EC 2.1.1.13). Catalysed by 5-methyltetrahydrofolate--homocysteine methyltransferase: CR3_0059, CR3_0060.
* 2-(2'-Methylthio)ethylmalic acid <=> 3-(2'-Methylthio)ethylmalic acid (R08620, EC 4.2.1.170). Catalysed by 3-isopropylmalate/(R)-2-methylmalate dehydratase large subunit: leuC.
* 2-Oxo-5-methylthiopentanoic acid <=> Homomethionine. 2-Oxo-5-methylthiopentanoic acid + L-Amino acid <=> Homomethionine + 2-Oxo acid (R08622, EC 2.6.1.-). Catalysed by branched-chain amino acid aminotransferase: CR3_2117.
* L-Homocysteine <=> L-Methionine. 5-Methyltetrahydropteroyltri-L-glutamate + L-Homocysteine <=> Tetrahydropteroyltri-L-glutamate + L-Methionine (R04405, EC 2.1.1.14). Catalysed by 5-methyltetrahydropteroyltriglutamate--homocysteine methyltransferase: metE (CR3_4048).
* D-Glycerate <=> 2-Phospho-D-glycerate. D-Glycerate + ATP <=> 2-Phospho-D-glycerate + ADP (R08572, EC 2.7.1.165). Catalysed by glycerate 2-kinase: ttuD (CR3_0396), ttuD (CR3_2756).
* 2-Phospho-D-glycerate <=> Phosphoenolpyruvate. 2-Phospho-D-glycerate <=> Phosphoenolpyruvate + H2O (R00658, EC 4.2.1.11). Catalysed by enolase 1/2/3: CR3_0967.
* 2-Phospho-D-glycerate <=> 3-Phospho-D-glycerate (R01518, EC 5.4.2.11). Catalysed by 2,3-bisphosphoglycerate-dependent phosphoglycerate mutase: gpmA (CR3_0252); 2,3-bisphosphoglycerate-dependent phosphoglycerate mutase: gpmB (CR3_0410).
* Ammonia <=> L-Glutamine. L-Glutamine + H2O <=> L-Glutamate + Ammonia (R00256, EC 3.5.1.38, 6.3.5.5). Catalysed by carbamoyl-phosphate synthase large subunit: carB; carbamoyl-phosphate synthase small subunit: carA; glutamin-(asparagin-)ase: aspQ (CR3_4545).
* L-Proline <=> (S)-1-Pyrroline-5-carboxylate. L-Proline + NAD+ <=> (S)-1-Pyrroline-5-carboxylate + NADH + H+ (R01248, EC 1.5.1.2). Catalysed by pyrroline-5-carboxylate reductase: CR3_2289.
* L-Proline <=> (S)-1-Pyrroline-5-carboxylate. L-Proline + NADP+ <=> (S)-1-Pyrroline-5-carboxylate + NADPH + H+ (R01251, EC 1.5.1.2). Catalysed by pyrroline-5-carboxylate reductase: CR3_2289.
* L-Proline <=> (S)-1-Pyrroline-5-carboxylate. L-Proline + Quinone <=> (S)-1-Pyrroline-5-carboxylate + Hydroquinone (R01253, EC 1.5.5.2). Catalysed by RHH-type transcriptional regulator, proline utilization regulon repressor / proline dehydrogenase / delta 1-pyrroline-5-carboxylate dehydrogenase: putA (CR3_2795).
* ATP + Glycerol <=> ADP + sn-Glycerol 3-phosphate (R00847, EC 2.7.1.30). Catalysed by glycerol kinase: glpK (CR3_1793).
* Links D-Glyceraldehyde and D-Glycerate. D-Glyceraldehyde + NAD+ + H2O <=> D-Glycerate + NADH + H+ (R01752, EC 1.2.1.3). Catalysed by aldehyde dehydrogenase (NAD+): betB, putA.
* CDP-diacylglycerol <=> Phosphatidylserine. CDP-diacylglycerol + L-Serine <=> CMP + Phosphatidylserine (R01800, EC 2.7.8.8). Catalysed by CDP-diacylglycerol---serine O-phosphatidyltransferase: CR3_0849.
* Phosphatidylserine <=> Phosphatidylethanolamine. Phosphatidylserine <=> Phosphatidylethanolamine + CO2 (R02055, EC 4.1.1.65). Catalysed by phosphatidylserine decarboxylase: psd (CR3_0848), psd (CR3_3816).
* Phosphatidylethanolamine <=> Phosphatidate. Phosphatidylethanolamine + H2O <=> Ethanolamine + Phosphatidate (R02051, EC 3.1.4.4). Catalysed by phospholipase D1/2: CR3_4461.
* Phosphatidate <=> CDP-diacylglycerol. CTP + Phosphatidate <=> Diphosphate + CDP-diacylglycerol (R01799, EC 2.7.7.41). Catalysed by phosphatidate cytidylyltransferase: CR3_1162, cdsA (CR3_3870).
* Phosphatidylcholine <=> Phosphatidate. Phosphatidylcholine + H2O <=> Phosphatidate + Choline (R01310, EC 3.1.4.4). Catalysed by phospholipase D1/2: CR3_4461.
* Phosphatidate <=> 1-Acyl-sn-glycerol 3-phosphate. Phosphatidate + CoA <=> 1-Acyl-sn-glycerol 3-phosphate + Acyl-CoA (R02241, EC 2.3.1.51). Catalysed by 1-acyl-sn-glycerol-3-phosphate acyltransferase: plsC (CR3_0487), plsC (CR3_2152).
* Phosphatidylcholine <=> 1,2-Diacyl-sn-glycerol. Phosphatidylcholine + H2O <=> 1,2-Diacyl-sn-glycerol + Choline phosphate (R01312, EC 3.1.4.3). Catalysed by phospholipase C: plcC (CR3_3843), plcC (CR3_3844), plcC (CR3_3880).

The pathway described above: Biosynthesis of secondary metabolites - Cupriavidus gilardii
KEGG pathway cgd01110
